compared_prob_original (marichards/methanococcus): Thiamine metabolism
Organism: an organism or community that the file does not name
6 reactions and 4 genes.
The model file names no subsystems; reactions are grouped by the subsystem or pathway that their identifiers have in BiGG, VMH, KEGG or MetaCyc, so a group may be only a fragment of its pathway.

- ATP + Toxopyrimidine <-> ADP + 4-Amino-5-phosphomethyl-2-methylpyrimidine in the cytosol. ATP:4-amino-5-hydroxymethyl-2-methylpyrimidine 5-phosphotransferase (EC 2.7.1.49), encoded by fig|267377.1.peg.1639.
- ATP + 4-Amino-5-phosphomethyl-2-methylpyrimidine <-> ADP + 4-Amino-2-methyl-5-diphosphomethylpyrimidine in the cytosol. ATP:4-amino-2-methyl-5-phosphomethylpyrimidine phosphotransferase (EC 2.7.4.7), encoded by fig|267377.1.peg.1639.
- H + 4-Amino-2-methyl-5-diphosphomethylpyrimidine + 4-Methyl-5-2-phosphoethyl-thiazole <-> PPi + Thiamine_phosphate in the cytosol. 2-Methyl-4-amino-5-hydroxymethylpyrimidine-diphosphate:4-methyl-5- (EC 2.5.1.3), encoded by fig|267377.1.peg.1139.
- ATP + Thiamine_phosphate <-> ADP + TPP in the cytosol. ATP:thiamin-phosphate phosphotransferase (EC 2.7.4.16), encoded by fig|267377.1.peg.1124.
- ATP + 4-Methyl-5-2-hydroxyethyl-thiazole <-> ADP + 4-Methyl-5-2-phosphoethyl-thiazole in the cytosol. ATP:4-methyl-5-(2-hydroxyethyl)-thiazole 2-phosphotransferase (EC 2.7.1.50), encoded by fig|267377.1.peg.1138.
- ATP + Thiamin -> ADP + Thiamine_phosphate in the cytosol. ATP:thiamine phosphotransferase (EC 2.7.1.89), encoded by unknown gene.